A KEGG organism pathway
Organism: Salvelinus fontinalis (brook trout) (Eukaryotes > Animals > Fishes > other Teleostei) (part 1 of 2)
Genes are placed on KEGG's reference pathway by orthology. The organism may not use every step.

## Reaction sequence 1
1. beta-D-Glucose 6-phosphate <=> D-Glucono-1,5-lactone 6-phosphate. beta-D-Glucose 6-phosphate + NADP+ <=> D-Glucono-1,5-lactone 6-phosphate + NADPH + H+ (R02736, EC 1.1.1.363, 1.1.1.49). Catalysed by glucose-6-phosphate 1-dehydrogenase: 129829637, 129830356, 129861163. Alternatively: beta-D-Glucose 6-phosphate + NAD+ <=> D-Glucono-1,5-lactone 6-phosphate + NADH + H+ (R10907, EC 1.1.1.363). Catalysed by glucose-6-phosphate 1-dehydrogenase: 129829637, 129830356, 129861163.
2. D-Glucono-1,5-lactone 6-phosphate <=> 6-Phospho-D-gluconate. D-Glucono-1,5-lactone 6-phosphate + H2O <=> 6-Phospho-D-gluconate (R02035, EC 3.1.1.31). Catalysed by 6-phosphogluconolactonase: pgls (129822302).
3. 6-Phospho-D-gluconate <=> D-Ribulose 5-phosphate. 6-Phospho-D-gluconate + NADP+ <=> D-Ribulose 5-phosphate + CO2 + NADPH + H+ (R01528, EC 1.1.1.44). Catalysed by 6-phosphogluconate dehydrogenase: pgd (129830121). Alternatively: 6-Phospho-D-gluconate + NAD+ <=> D-Ribulose 5-phosphate + CO2 + NADH + H+ (R10221, EC 1.1.1.343). Catalysed by 6-phosphogluconate dehydrogenase: pgd.
4. D-Ribulose 5-phosphate <=> D-Xylulose 5-phosphate (R01529, EC 5.1.3.1). Catalysed by ribulose-phosphate 3-epimerase: rpe (129821006).
5. From the product of step 3: D-Ribulose 5-phosphate <=> D-Ribose 5-phosphate. D-Ribose 5-phosphate <=> D-Ribulose 5-phosphate (R01056, EC 5.3.1.6). Catalysed by ribose 5-phosphate isomerase A: 129811251, rpia (129843286).
6. D-Ribose 5-phosphate + D-Xylulose 5-phosphate <=> Sedoheptulose 7-phosphate + D-Glyceraldehyde 3-phosphate. Sedoheptulose 7-phosphate + D-Glyceraldehyde 3-phosphate <=> D-Ribose 5-phosphate + D-Xylulose 5-phosphate (R01641, EC 2.2.1.1). Catalysed by transketolase: 129815241, 129829401, 129830327, 129842421, 129861130, 129861399.
7. Sedoheptulose 7-phosphate + D-Glyceraldehyde 3-phosphate <=> D-Erythrose 4-phosphate + D-Fructose 6-phosphate (R08575, EC 2.2.1.2). Catalysed by transaldolase: 129834889, 129834890, 129846368, 129849397.
8. D-Erythrose 4-phosphate + D-Xylulose 5-phosphate <=> D-Fructose 6-phosphate + D-Glyceraldehyde 3-phosphate. D-Fructose 6-phosphate + D-Glyceraldehyde 3-phosphate <=> D-Erythrose 4-phosphate + D-Xylulose 5-phosphate (R01067, EC 2.2.1.1). Catalysed by transketolase: 129815241, 129829401, 129830327, 129842421, 129861130, 129861399.
9. D-Fructose 6-phosphate <=> alpha-D-Glucose 6-phosphate. alpha-D-Glucose 6-phosphate <=> D-Fructose 6-phosphate (R13199, EC 5.3.1.9). Catalysed by glucose-6-phosphate isomerase: 129834670, 129854452, gpia (129862118).
10. alpha-D-Glucose 6-phosphate <=> beta-D-Glucose 6-phosphate (R02739, EC 5.3.1.9). Catalysed by glucose-6-phosphate isomerase: 129834670, 129854452, gpia.

## Reaction sequence 2 (genes listed for only part of it)
1. CO2 + D-Ribulose 1,5-bisphosphate <=> 3-Phospho-D-glycerate. Reaction R00024. No gene is listed for this step.
2. 3-Phospho-D-glycerate <=> 3-Phospho-D-glyceroyl phosphate. ATP + 3-Phospho-D-glycerate <=> ADP + 3-Phospho-D-glyceroyl phosphate (R01512, EC 2.7.2.3). Catalysed by phosphoglycerate kinase: 129818347, 129868355.
3. 3-Phospho-D-glyceroyl phosphate <=> D-Glyceraldehyde 3-phosphate. D-Glyceraldehyde 3-phosphate + Orthophosphate + NAD+ <=> 3-Phospho-D-glyceroyl phosphate + NADH + H+ (R01061, EC 1.2.1.12). Catalysed by glyceraldehyde 3-phosphate dehydrogenase (phosphorylating): 129819704, 129819705, 129831273, gapdh (129837500), 129857208.
4. D-Glyceraldehyde 3-phosphate <=> Glycerone phosphate (R01015, EC 5.3.1.1). Catalysed by triosephosphate isomerase (TIM): 129819717, tpi1a (129831270), 129837419, 129857747.
5. D-Glyceraldehyde 3-phosphate + Glycerone phosphate <=> D-Fructose 1,6-bisphosphate. D-Fructose 1,6-bisphosphate <=> Glycerone phosphate + D-Glyceraldehyde 3-phosphate (R01068, EC 4.1.2.13). Catalysed by fructose-bisphosphate aldolase, class I: 129822203, 129827790, 129831998, 129854245, 129855704, 129857932, 129860392, aldocb (129864199), 129868209.
6. D-Fructose 1,6-bisphosphate <=> D-Fructose 6-phosphate. D-Fructose 1,6-bisphosphate + H2O <=> D-Fructose 6-phosphate + Orthophosphate (R00762, EC 3.1.3.11). Catalysed by fructose-1,6-bisphosphatase I: 129811562, 129818791, fbp1a (129826799), fbp2 (129853031).
7. D-Fructose 6-phosphate + D-Glyceraldehyde 3-phosphate <=> D-Erythrose 4-phosphate + D-Xylulose 5-phosphate. Reaction R01067 (129815241, 129829401, 129830327, 129842421, 129861130, 129861399), as in step 8 of reaction sequence 1.
8. D-Erythrose 4-phosphate + Glycerone phosphate <=> Sedoheptulose 1,7-bisphosphate. Sedoheptulose 1,7-bisphosphate <=> Glycerone phosphate + D-Erythrose 4-phosphate (R01829, EC 4.1.2.13). Catalysed by fructose-bisphosphate aldolase, class I: 129822203, 129827790, 129831998, 129854245, 129855704, 129857932, 129860392, aldocb, 129868209.
9. From the product of step 7: D-Erythrose 4-phosphate + D-Fructose 6-phosphate <=> Sedoheptulose 7-phosphate + D-Glyceraldehyde 3-phosphate. Reaction R08575 (129834889, 129834890, 129846368, 129849397), as in step 7 of reaction sequence 1.
10. From the product of step 8: Sedoheptulose 1,7-bisphosphate <=> Sedoheptulose 7-phosphate. Reaction R01845. No gene is listed for this step.
11. Sedoheptulose 7-phosphate + D-Glyceraldehyde 3-phosphate <=> D-Ribose 5-phosphate + D-Xylulose 5-phosphate. Reaction R01641 (129815241, 129829401, 129830327, 129842421, 129861130, 129861399), as in step 6 of reaction sequence 1.
12. D-Ribose 5-phosphate <=> D-Ribulose 5-phosphate. Reaction R01056 (129811251, rpia), as in step 5 of reaction sequence 1.
13. From the product of step 11: D-Xylulose 5-phosphate <=> D-Ribulose 5-phosphate. Reaction R01529 (rpe), as in step 4 of reaction sequence 1.
14. D-Ribulose 5-phosphate <=> D-Ribulose 1,5-bisphosphate. Reaction R01523. No gene is listed for this step.

## Further reactions
- Acetyl-CoA <=> Malonyl-CoA. ATP + Acetyl-CoA + HCO3- <=> ADP + Orthophosphate + Malonyl-CoA (R00742, EC 6.4.1.2). Catalysed by acetyl-CoA carboxylase / biotin carboxylase 2: acacb (129826006), 129853175; acetyl-CoA carboxylase / biotin carboxylase 1: acaca (129815326), 129868818.
- 3-Hydroxypropionyl-CoA <=> Propenoyl-CoA. 3-Hydroxypropionyl-CoA <=> Propenoyl-CoA + H2O (R03045, EC 4.2.1.17). Catalysed by enoyl-CoA hydratase: echs1 (129836050); enoyl-CoA hydratase / 3-hydroxyacyl-CoA dehydrogenase / 3,2-trans-enoyl-CoA isomerase: ehhadh (129816904); enoyl-CoA hydratase / long-chain 3-hydroxyacyl-CoA dehydrogenase: hadhab (129811923), 129813139.
- Propanoyl-CoA <=> (S)-Methylmalonyl-CoA. ATP + Propanoyl-CoA + HCO3- <=> ADP + Orthophosphate + (S)-Methylmalonyl-CoA (R01859, EC 6.4.1.3). Catalysed by propionyl-CoA carboxylase alpha subunit: pcca (129859990); propionyl-CoA carboxylase beta subunit: 129859776.
- (S)-Methylmalonyl-CoA <=> (R)-Methylmalonyl-CoA. (R)-Methylmalonyl-CoA <=> (S)-Methylmalonyl-CoA (R02765, EC 5.1.99.1). Catalysed by methylmalonyl-CoA/ethylmalonyl-CoA epimerase: 129834398, mcee (129854322).
- (R)-Methylmalonyl-CoA <=> Succinyl-CoA (R00833, EC 5.4.99.2). Catalysed by methylmalonyl-CoA mutase: mmut (129817180).
- Succinate <=> Fumarate. Quinone + Succinate <=> Hydroquinone + Fumarate (R02164, EC 1.3.5.1). Catalysed by succinate dehydrogenase (ubiquinone) flavoprotein subunit: 129820237, 129850648, 129856956; succinate dehydrogenase (ubiquinone) iron-sulfur subunit: 129815578, sdhb (129849050), 129860900; succinate dehydrogenase (ubiquinone) cytochrome b560 subunit: 129813611, sdhc (129824460); succinate dehydrogenase (ubiquinone) membrane anchor subunit: sdhdb (129822104), 129832174.
- Fumarate <=> (S)-Malate. (S)-Malate <=> Fumarate + H2O (R01082, EC 4.2.1.2). Catalysed by fumarate hydratase, class II: 129843437, 129843448.
- Crotonoyl-CoA <=> (S)-3-Hydroxybutanoyl-CoA. (S)-3-Hydroxybutanoyl-CoA <=> Crotonoyl-CoA + H2O (R03026, EC 4.2.1.17). Catalysed by enoyl-CoA hydratase: echs1; enoyl-CoA hydratase / 3-hydroxyacyl-CoA dehydrogenase / 3,2-trans-enoyl-CoA isomerase: ehhadh; enoyl-CoA hydratase / long-chain 3-hydroxyacyl-CoA dehydrogenase: hadhab, 129813139.
- (S)-3-Hydroxybutanoyl-CoA <=> Acetoacetyl-CoA. (S)-3-Hydroxybutanoyl-CoA + NAD+ <=> Acetoacetyl-CoA + NADH + H+ (R01975, EC 1.1.1.35). Catalysed by 3-hydroxyacyl-CoA dehydrogenase: 129845922, 129845923; enoyl-CoA hydratase / 3-hydroxyacyl-CoA dehydrogenase / 3,2-trans-enoyl-CoA isomerase: ehhadh.
- Acetoacetyl-CoA <=> Acetyl-CoA. 2 Acetyl-CoA <=> CoA + Acetoacetyl-CoA (R00238, EC 2.3.1.9). Catalysed by acetyl-CoA C-acetyltransferase: acat2 (129825326), acat1 (129868263).
- Pyruvate <=> Oxaloacetate. ATP + Pyruvate + HCO3- <=> ADP + Orthophosphate + Oxaloacetate (R00344, EC 6.4.1.1). Catalysed by pyruvate carboxylase: 129863965, 129868891.
- Oxaloacetate <=> (S)-Malate. (S)-Malate + NAD+ <=> Oxaloacetate + NADH + H+ (R00342, EC 1.1.1.37). Catalysed by malate dehydrogenase: 129838566, 129839455, 129864903; malate dehydrogenase: 129818495, 129868375.
- 2-Oxoglutarate <=> Isocitrate. Isocitrate + NADP+ <=> 2-Oxoglutarate + CO2 + NADPH + H+ (R00267, EC 1.1.1.42). Catalysed by isocitrate dehydrogenase: 129816633, idh1 (129821151), idh2 (129862438), 129867038.
- Isocitrate <=> cis-Aconitate. Isocitrate <=> cis-Aconitate + H2O (R01900, EC 4.2.1.3). Catalysed by aconitate hydratase: 129827304, 129828978, 129833197, 129861507, aco1 (129865749).
- cis-Aconitate <=> Citrate. Citrate <=> cis-Aconitate + H2O (R01325, EC 4.2.1.3). Catalysed by aconitate hydratase: 129827304, 129828978, 129833197, 129861507, aco1.
- Citrate <=> Acetyl-CoA. ATP + Citrate + CoA <=> ADP + Orthophosphate + Acetyl-CoA + Oxaloacetate (R00352, EC 2.3.3.8). Catalysed by ATP citrate (pro-S)-lyase: 129829262, 129829550, 129832984.
- (2S)-Ethylmalonyl-CoA <=> (2R)-Ethylmalonyl-CoA (R09979, EC 5.1.99.1). Catalysed by methylmalonyl-CoA/ethylmalonyl-CoA epimerase: 129834398, mcee.
- Oxaloacetate + Acetyl-CoA <=> Citrate. Citrate + CoA <=> Acetyl-CoA + H2O + Oxaloacetate (R00351, EC 2.3.3.1). Catalysed by citrate synthase: 129815366, 129829929, 129860704.
- Isocitrate <=> Oxalosuccinate. Isocitrate + NADP+ <=> Oxalosuccinate + NADPH + H+ (R01899, EC 1.1.1.42). Catalysed by isocitrate dehydrogenase: 129816633, idh1, idh2, 129867038.
- Oxalosuccinate <=> 2-Oxoglutarate. Oxalosuccinate <=> 2-Oxoglutarate + CO2 (R00268, EC 1.1.1.42). Catalysed by isocitrate dehydrogenase: 129816633, idh1, idh2, 129867038.
- 2-Oxoglutarate <=> L-Glutamate. L-Glutamate + NADP+ + H2O <=> 2-Oxoglutarate + Ammonia + NADPH + H+ (R00248, EC 1.4.1.3). Catalysed by glutamate dehydrogenase (NAD(P)+): 129823763, 129829080, 129836247, 129852141.
- Glutaryl-CoA <=> Crotonoyl-CoA. Glutaryl-CoA + Electron-transferring flavoprotein <=> Crotonoyl-CoA + Reduced electron-transferring flavoprotein + CO2 (R02488, EC 1.3.8.6). Catalysed by glutaryl-CoA dehydrogenase: 129826421, 129833358, gcdha (129839523).
- L-2-Aminoadipate <=> 2-Oxoadipate. L-2-Aminoadipate + 2-Oxoglutarate <=> 2-Oxoadipate + L-Glutamate (R01939, EC 2.6.1.39). Catalysed by kynurenine/2-aminoadipate aminotransferase: aadat (129865424).
- Glycine <=> L-Serine. 5,10-Methylenetetrahydrofolate + Glycine + H2O <=> Tetrahydrofolate + L-Serine (R00945, EC 2.1.2.1). Catalysed by glycine hydroxymethyltransferase: 129844835, shmt2 (129851496).
- L-Serine <=> Hydroxypyruvate. L-Serine + Glyoxylate <=> Hydroxypyruvate + Glycine (R00588, EC 2.6.1.45). Catalysed by alanine-glyoxylate transaminase / serine-glyoxylate transaminase / serine-pyruvate transaminase: agxtb (129814197), agxta (129867642).
- Hydroxypyruvate <=> D-Glycerate. D-Glycerate + NAD+ <=> Hydroxypyruvate + NADH + H+ (R01388, EC 1.1.1.81). Catalysed by glyoxylate/hydroxypyruvate reductase: 129827665, grhprb (129856026), 129857989.
- D-Glycerate <=> 2-Phospho-D-glycerate. D-Glycerate + ATP <=> 2-Phospho-D-glycerate + ADP (R08572, EC 2.7.1.165). Catalysed by glycerate 2-kinase: 129851173.
- 2-Phospho-D-glycerate <=> Phosphoenolpyruvate. 2-Phospho-D-glycerate <=> Phosphoenolpyruvate + H2O (R00658, EC 4.2.1.11). Catalysed by enolase 1/2/3: 129819715, eno1a (129829528), 129831269, eno3 (129835634), 129837123, eno1b (129844521), 129857230, 129861342, 129866026.
- 5-Carboxy-2-pentenoyl-CoA <=> (3S)-3-Hydroxyadipyl-CoA. 5-Carboxy-2-pentenoyl-CoA + H2O <=> (3S)-3-Hydroxyadipyl-CoA (R06942, EC 4.2.1.17). Catalysed by enoyl-CoA hydratase: echs1; enoyl-CoA hydratase / 3-hydroxyacyl-CoA dehydrogenase / 3,2-trans-enoyl-CoA isomerase: ehhadh; enoyl-CoA hydratase / long-chain 3-hydroxyacyl-CoA dehydrogenase: hadhab, 129813139.
- (3S)-3-Hydroxyadipyl-CoA <=> 3-Oxoadipyl-CoA. (3S)-3-Hydroxyadipyl-CoA + NAD+ <=> 3-Oxoadipyl-CoA + NADH + H+ (R06941, EC 1.1.1.35). Catalysed by 3-hydroxyacyl-CoA dehydrogenase: 129845922, 129845923; enoyl-CoA hydratase / 3-hydroxyacyl-CoA dehydrogenase / 3,2-trans-enoyl-CoA isomerase: ehhadh.
- Oxaloacetate <=> L-Aspartate. L-Aspartate + 2-Oxoglutarate <=> Oxaloacetate + L-Glutamate (R00355, EC 2.6.1.1). Catalysed by aspartate aminotransferase, cytoplasmic: got1l1 (129826313), 129828735, 129844117, 129851332, 129859794; aspartate aminotransferase, mitochondrial: 129834498, 129854215, got2a (129862493), 129867080.
- Pyruvate <=> L-Alanine. L-Alanine + 2-Oxoglutarate <=> Pyruvate + L-Glutamate (R00258, EC 2.6.1.2). Catalysed by alanine transaminase: 129813722, 129813770, 129823112, 129824196, 129834340, 129854151, 129859141, 129869326.
- Acetate <=> Acetyl-CoA. ATP + Acetate + CoA <=> AMP + Diphosphate + Acetyl-CoA (R00235, EC 6.2.1.1). Catalysed by acetyl-CoA synthetase: 129813336, 129823557, 129825554, 129830294, acss1 (129836230), 129860965.
- Formate + Tetrahydrofolate <=> 10-Formyltetrahydrofolate. Tetrahydrofolate + Formate + ATP <=> ADP + Orthophosphate + 10-Formyltetrahydrofolate (R00943, EC 6.3.4.3). Catalysed by methylenetetrahydrofolate dehydrogenase (NADP+) / methenyltetrahydrofolate cyclohydrolase / formyltetrahydrofolate synthetase: mthfd1b (129811588), 129824888.
- 10-Formyltetrahydrofolate <=> 5,10-Methenyltetrahydrofolate. 5,10-Methenyltetrahydrofolate + H2O <=> 10-Formyltetrahydrofolate + H+ (R01655, EC 3.5.4.9). Catalysed by methylenetetrahydrofolate dehydrogenase (NADP+) / methenyltetrahydrofolate cyclohydrolase / formyltetrahydrofolate synthetase: mthfd1b, 129824888.
- 5,10-Methenyltetrahydrofolate <=> 5,10-Methylenetetrahydrofolate. 5,10-Methylenetetrahydrofolate + NADP+ <=> 5,10-Methenyltetrahydrofolate + NADPH (R01220, EC 1.5.1.5). Catalysed by methylenetetrahydrofolate dehydrogenase (NADP+) / methenyltetrahydrofolate cyclohydrolase / formyltetrahydrofolate synthetase: mthfd1b, 129824888.
- (2R)-3-Sulfolactate <=> 3-Sulfopyruvate. (2R)-3-Sulfolactate + NAD+ <=> 3-Sulfopyruvate + NADH + H+ (R07136, EC 1.1.1.37). Catalysed by malate dehydrogenase: 129838566, 129839455, 129864903; malate dehydrogenase: 129818495, 129868375.
- 3-Oxopropanoate <=> Acetyl-CoA. 3-Oxopropanoate + CoA + NAD+ <=> Acetyl-CoA + CO2 + NADH + H+ (R00705, EC 1.2.1.18, 1.2.1.27). Catalysed by malonate-semialdehyde dehydrogenase (acetylating) / methylmalonate-semialdehyde dehydrogenase: aldh6a1 (129811677), 129817210, 129825360.
- 3-Oxopropanoate <=> Acetyl-CoA. 3-Oxopropanoate + CoA + NADP+ <=> Acetyl-CoA + CO2 + NADPH + H+ (R00706, EC 1.2.1.18). Catalysed by malonate-semialdehyde dehydrogenase (acetylating) / methylmalonate-semialdehyde dehydrogenase: aldh6a1, 129817210, 129825360.
- Glycerone <=> Glycerone phosphate. ATP + Glycerone <=> ADP + Glycerone phosphate (R01011, EC 2.7.1.29). Catalysed by triose/dihydroxyacetone kinase / FAD-AMP lyase (cyclizing): tkfc (129866018).
- D-Fructose 6-phosphate <=> D-Fructose 1,6-bisphosphate. ATP + D-Fructose 6-phosphate <=> ADP + D-Fructose 1,6-bisphosphate (R00756, EC 2.7.1.11). Catalysed by 6-phosphofructokinase 1: 129814169, 129815531, pfkla (129816965), pfkpa (129822859), 129823976, 129829613, 129848359, 129860501.
- (S)-Malate <=> Pyruvate + CO2. (S)-Malate + NADP+ <=> Pyruvate + CO2 + NADPH + H+ (R00216, EC 1.1.1.40). Catalysed by malate dehydrogenase (oxaloacetate-decarboxylating)(NADP+): me3 (129816115), 129820702, 129837365, 129857790.
- Sulfate <=> Adenylyl sulfate. ATP + Sulfate <=> Diphosphate + Adenylyl sulfate (R00529, EC 2.7.7.4). Catalysed by 3'-phosphoadenosine 5'-phosphosulfate synthase: papss2b (129827782), 129836354, papss1 (129855945).
- Adenylyl sulfate <=> 3'-Phosphoadenylyl sulfate. ATP + Adenylyl sulfate <=> ADP + 3'-Phosphoadenylyl sulfate (R00509, EC 2.7.1.25). Catalysed by 3'-phosphoadenosine 5'-phosphosulfate synthase: papss2b, 129836354, papss1.
- Acetaldehyde <=> Acetate. Acetaldehyde + NAD+ + H2O <=> Acetate + NADH + H+ (R00710, EC 1.2.1.3). Catalysed by aldehyde dehydrogenase (NAD+): 129822398, 129822399, aldh16a1 (129823531), 129827587, 129831638, 129837367, 129857315, aldh3a2b (129868800); aldehyde dehydrogenase family 9 member A1: aldh9a1a.1 (129810786), aldh9a1b (129813815); aldehyde dehydrogenase family 7 member A1: aldh7a1 (129818983).
- Acetaldehyde <=> Acetate. Acetaldehyde + NADP+ + H2O <=> Acetate + NADPH + H+ (R00711, EC 1.2.1.5). Catalysed by aldehyde dehydrogenase (NAD(P)+): 129833596, 129833608, aldh3b4 (129853183).
- Ethylene oxide <=> Ethylene glycol. Ethylene oxide + H2O <=> Ethylene glycol (R05842, EC 3.3.2.10). Catalysed by soluble epoxide hydrolase / lipid-phosphate phosphatase: ephx2 (129811397), 129813226.
- Glycolate <=> Glyoxylate. Glycolate + NADP+ <=> Glyoxylate + NADPH + H+ (R00465, EC 1.1.1.79). Catalysed by glyoxylate/hydroxypyruvate reductase: 129827665, grhprb, 129857989.
- Glycolate <=> Glyoxylate. Glycolate + Oxygen <=> Glyoxylate + Hydrogen peroxide (R00475, EC 1.1.3.15). Catalysed by (S)-2-hydroxy-acid oxidase: hao1 (129812994), 129816871, 129821519.
- Succinate <=> Succinyl-CoA. ITP + Succinate + CoA <=> IDP + Orthophosphate + Succinyl-CoA (R00727, EC 6.2.1.4). Catalysed by succinyl-CoA synthetase alpha subunit: 129841619, suclg1 (129855791); succinyl-CoA synthetase beta subunit: 129815104, 129816524, 129820910, 129851037.
- Fumarate + Acetoacetate <=> 4-Fumarylacetoacetate. Acetoacetate + Fumarate <=> 4-Fumarylacetoacetate + H2O (R01364, EC 3.7.1.2). Catalysed by fumarylacetoacetase: 129854029, 129854033.
- Pyruvate <=> Phosphoenolpyruvate. ATP + Pyruvate <=> ADP + Phosphoenolpyruvate (R00200, EC 2.7.1.40). Catalysed by pyruvate kinase: 129834435, 129841913, 129852717, 129861906.
- Pyruvate <=> Acetyl-CoA. Pyruvate + CoA + NAD+ <=> Acetyl-CoA + CO2 + NADH + H+ (R00209, EC 1.2.1.104). Catalysed by pyruvate dehydrogenase E1 component subunit alpha: 129823191, 129859059, 129863397, 129869008; pyruvate dehydrogenase E1 component subunit beta: pdhb (129815815); dihydrolipoyl dehydrogenase: dldh (129855079), 129862714; pyruvate dehydrogenase E2 component (dihydrolipoyllysine-residue acetyltransferase): 129864248, dlat (129867921).
- Succinate semialdehyde <=> Succinate. Succinate semialdehyde + NAD+ + H2O <=> Succinate + NADH + H+ (R00713, EC 1.2.1.24). Catalysed by succinate-semialdehyde dehydrogenase: 129838148, aldh5a1 (129857653).
- Oxaloacetate <=> Phosphoenolpyruvate. GTP + Oxaloacetate <=> GDP + Phosphoenolpyruvate + CO2 (R00431, EC 4.1.1.32). Catalysed by phosphoenolpyruvate carboxykinase (GTP): 129823021, pck1 (129840541), 129859233.
- Oxaloacetate <=> Phosphoenolpyruvate. ITP + Oxaloacetate <=> IDP + Phosphoenolpyruvate + CO2 (R00726, EC 4.1.1.32). Catalysed by phosphoenolpyruvate carboxykinase (GTP): 129823021, pck1, 129859233.

The pathway described above: Microbial metabolism in diverse environments - Salvelinus fontinalis (brook trout)
KEGG pathway sfon01120
Class: Pathway map
